SRR9206505.asm1 (Gibbons-Lab/2021_microbiome_course_data): Methylglyoxal Metabolism
Organism: an organism or community that the file does not name
6 reactions and 11 genes.
The model file names no subsystems; reactions are grouped by the subsystem or pathway that their identifiers have in BiGG, VMH, KEGG or MetaCyc, so a group may be only a fragment of its pathway.

1. Methylglyoxal synthase, EC 4.2.3.3
   Dihydroxyacetone phosphate -> Methylglyoxal + Phosphate  (cytosol)
   Genes: k141_65_175 (can also be spontaneous)

2. Aldose reductase (methylglyoxal), EC 1.1.1.-
   H+ + Methylglyoxal + NADPH -> Acetol cytosol + NADP+  (cytosol)
   Genes: k141_23_92 or k141_32_60 or k141_32_89 or k141_51_48 or k141_54_57 or k141_61_163 or k141_7_79

3. D-Lactaldehyde:NAD+ 1-oxidoreductase, EC 1.1.1.78, 1.1.1.79
   H+ + Methylglyoxal + NADH -> D-Lactaldehyde + NAD+  (cytosol)
   Genes: k141_54_57

4. Lacaldehyde reductase (R-propane-1,2-diol forming), EC 1.1.1.77
   H+ + D-Lactaldehyde + NADH <-> (R)-Propane-1,2-diol + NAD+  (cytosol)
   Genes: k141_31_420 or k141_54_57

5. Lactoylglutathione lyase, EC 4.4.1.5
   Reduced glutathione + Methylglyoxal -> (R)-S-Lactoylglutathione  (cytosol)
   Genes: k141_73_156

6. Hydroxyacylglutathione hydrolase, EC 3.1.2.6
   H2O + (R)-S-Lactoylglutathione -> Reduced glutathione + H+ + D-Lactate  (cytosol)
   Genes: k141_9_95